Terpenoid backbone biosynthesis in an organism or community that the file does not name
Subsystem of TBepi2057_SEED_model (joshamilton/Hamilton_acI_2017), a genome-scale metabolic model of an organism or community that the file does not name. It holds 10 reactions and 7 genes.
The model file names no subsystems; reactions are grouped by the subsystem or pathway that their identifiers have in BiGG, VMH, KEGG or MetaCyc, so a group may be only a fragment of its pathway.

1. 2-Phospho-4-(cytidine 5'-diphospho)-2-C-methyl-D-erythritol, EC 4.6.1.12
   2-phospho-4--cytidine5-diphospho-2-C-methyl-D-erythritol ⇌ 2-C-methyl-D-erythritol2-4-cyclodiphosphate + CMP  (cytosol_0)
   Genes: TBepi2057_CDS_119

2. isopentenyl-diphosphate:NAD(P)+ oxidoreductase, EC 1.17.1.2
   H+ + 1-Hydroxy-2-methyl-2-butenyl 4-diphosphate + NADPH → Isopentenyldiphosphate + NADP + H2O  (cytosol_0)
   Genes: TBepi2057_CDS_1176

3. trans,trans-Farnesyl-diphosphate:isopentenyl-diphosphate, EC 2.5.1.29
   Isopentenyldiphosphate + Farnesyldiphosphate → Geranylgeranyl diphosphate + PPi  (cytosol_0)
   Genes: TBepi2057_CDS_1834 or TBepi2057_CDS_1639

4. Geranyl-diphosphate:isopentenyl-diphosphate geranyltrans-transferase, EC 2.5.1.1
   Isopentenyldiphosphate + Geranyldiphosphate → PPi + Farnesyldiphosphate  (cytosol_0)
   Genes: TBepi2057_CDS_1834 or unknown genes and TBepi2057_CDS_1639 and unknown gene)

5. Dimethylallyl-diphosphate:isopentenyl-diphosphate, EC 2.5.1.1
   Isopentenyldiphosphate + DMAPP → PPi + Geranyldiphosphate  (cytosol_0)
   Genes: unknown genes and TBepi2057_CDS_1639 and unknown gene

6. dimethyallyl diphosphate:NADP+ oxidoreductase, EC 1.17.1.2
   H+ + 1-Hydroxy-2-methyl-2-butenyl 4-diphosphate + NADPH → NADP + H2O + DMAPP  (cytosol_0)
   Genes: TBepi2057_CDS_1176

7. 1-Deoxy-D-xylulose-5-phosphate isomeroreductase, EC 1.1.1.267
   NADP + 2-C-methyl-D-erythritol4-phosphate ⇌ H+ + 1-deoxy-D-xylulose5-phosphate + NADPH  (cytosol_0)
   Genes: TBepi2057_CDS_1061

8. 1-hydroxy-2-methyl-2-(E)-butenyl 4-diphosphate reductase (ipdp), EC 1.17.1.2
   H+ + NADH + 1-Hydroxy-2-methyl-2-butenyl 4-diphosphate → Isopentenyldiphosphate + H2O + NAD  (cytosol_0)
   Genes: TBepi2057_CDS_1176

9. 1-hydroxy-2-methyl-2-(E)-butenyl 4-diphosphate reductase (dmpp), EC 1.17.1.2
   H+ + NADH + 1-Hydroxy-2-methyl-2-butenyl 4-diphosphate → H2O + NAD + DMAPP  (cytosol_0)
   Genes: TBepi2057_CDS_1176

10. CTP: 2-C-Methyl-D-erythritol 4-phosphate cytidylyltransferase, EC 2.7.7.60
   2-C-methyl-D-erythritol4-phosphate + CTP ⇌ 4--cytidine5-diphospho-2-C-methyl-D-erythritol + PPi  (cytosol_0)
   Genes: TBepi2057_CDS_1074 or TBepi2057_CDS_1665